Pathway: Glycerophospholipid metabolism - Chloroflexus aurantiacus Y-400-fl
KEGG pathway chl00564
Organism: Chloroflexus aurantiacus Y-400-fl (Prokaryotes > Bacteria > Chloroflexota > Chloroflexus)
Genes are placed on KEGG's reference pathway by orthology. The organism may not use every step.
Class: Metabolism > Lipid metabolism

## Phosphatidylethanolamine (PE) biosynthesis, PA => PS => PE (module M00093, partly present)
Step 1: Phosphatidate => CDP-diacylglycerol. CTP + Phosphatidate <=> Diphosphate + CDP-diacylglycerol (R01799, EC 2.7.7.41). Catalysed by phosphatidate cytidylyltransferase: Chy400_3851.
Step 2: CDP-diacylglycerol => Phosphatidylserine. Reaction R01800. No gene is listed for this step.
Step 3: Phosphatidylserine => Phosphatidylethanolamine. Phosphatidylserine <=> Phosphatidylethanolamine + CO2 (R02055, EC 4.1.1.65). Catalysed by phosphatidylserine decarboxylase: Chy400_1008.

## Further reactions
  1,2-Diacyl-sn-glycerol => Phosphatidate. ATP + 1,2-Diacyl-sn-glycerol <=> ADP + Phosphatidate (R02240, EC 2.7.1.107). Catalysed by diacylglycerol kinase (ATP): Chy400_0682.
  sn-Glycero-3-phosphocholine => sn-Glycerol 3-phosphate + Choline. sn-Glycero-3-phosphocholine + H2O <=> Choline + sn-Glycerol 3-phosphate (R01030, EC 3.1.4.46). Catalysed by glycerophosphoryl diester phosphodiesterase: Chy400_0876.
  1-Acyl-sn-glycerol 3-phosphate => Phosphatidate. Phosphatidate + CoA <=> 1-Acyl-sn-glycerol 3-phosphate + Acyl-CoA (R02241, EC 2.3.1.51). Catalysed by 1-acyl-sn-glycerol-3-phosphate acyltransferase: Chy400_0041, Chy400_3772.
  sn-Glycerol 3-phosphate <=> Glycerone phosphate. sn-Glycerol 3-phosphate + FAD <=> Glycerone phosphate + FADH2 (R00848, EC 1.1.5.3). Catalysed by glycerol-3-phosphate dehydrogenase: Chy400_3551; glycerol-3-phosphate dehydrogenase subunit B: Chy400_3550; glycerol-3-phosphate dehydrogenase subunit C: Chy400_3549.
  sn-Glycero-3-phosphoethanolamine => Ethanolamine + sn-Glycerol 3-phosphate. sn-Glycero-3-phosphoethanolamine + H2O <=> Ethanolamine + sn-Glycerol 3-phosphate (R01470, EC 3.1.4.46). Catalysed by glycerophosphoryl diester phosphodiesterase: Chy400_0876.
  CDP-diacylglycerol => Phosphatidylglycerophosphate. CDP-diacylglycerol + sn-Glycerol 3-phosphate <=> CMP + Phosphatidylglycerophosphate (R01801, EC 2.7.8.5). Catalysed by CDP-diacylglycerol---glycerol-3-phosphate 3-phosphatidyltransferase: Chy400_1303, Chy400_3047.
